Cardiolipin Biosynthesis CL(14:0/16:1(9Z)/16:1(9Z)/22:1(11Z)) (PW009172)

Organism: Saccharomyces cerevisiae S288C
Source: YMDB

Metabolites:
Coenzyme A; Glycerol 3-phosphate; Pyrophosphate; LPA(16:0/0:0); Cytidine triphosphate; Palmityl-CoA; Dihydroxyacetone phosphate; Cytidine monophosphate; NADPH; NADP; hexadec-2-enoyl-CoA; palmitoyl-CoA; hydron; water; phosphate; PA(14:0/16:1(9Z)); PA(16:0/16:1(9Z)); CL(14:0/16:1(9Z)/16:1(9Z)/22:1(11Z)); 1-MLCL(0:0/14:0/16:1(9Z)/16:1(9Z)); 2-MLCL(14:0/16:1(9Z)/16:1(9Z)/0:0); CDP-DG(14:0/16:1(9Z)); CDP-DG(16:0/16:0); PGP(14:0/16:1(9Z)); PG(14:0/16:1(9Z)); Glycerone phosphate